CLasA4_BM7 (cristalzucsd/Liberibacter): TCA Cycle
Organism: an organism or community that the file does not name
13 reactions and 16 genes.

1. Fumarase, EC 4.2.1.2
   H2O + Fumarate ⇌ L-Malate  (cytosol)
   Genes: VBICanLib130745_0132 or VBICanLib130745_0299

2. Malate dehydrogenase, EC 1.1.1.299, 1.1.1.37
   NAD+ + L-Malate ⇌ H+ + NADH + Oxaloacetate  (cytosol)
   Genes: VBICanLib130745_0997

3. Citrate synthase, EC 2.3.3.1, 2.3.3.16, 2.3.3.3
   H2O + Acetyl-CoA + Oxaloacetate → H+ + CoA + Citrate  (cytosol)
   Genes: VBICanLib130745_0243 and VBICanLib130745_0244

4. Aconitate hydratase, EC 4.2.1.3
   Citrate ⇌ Isocitrate  (cytosol)
   Genes: VBICanLib130745_0366

5. Aconitase (half-reaction B, Isocitrate hydro-lyase), EC 4.2.1.3
   H2O + Cis-Aconitate ⇌ Isocitrate  (cytosol)
   Genes: VBICanLib130745_0366

6. Isocitrate dehydrogenase (NADP), EC 1.1.1.42
   NADP+ + Isocitrate ⇌ NADPH + CO2 + 2-Oxoglutarate  (cytosol)
   Genes: VBICanLib130745_0834

7. Oxoglutarate dehydrogenase (lipoamide), EC 1.2.4.2
   H+ + 2-Oxoglutarate + Lipoamide ⇌ CO2 + S Succinyldihydrolipoamide  (cytosol)
   Genes: VBICanLib130745_1000

8. Oxoglutarate dehydrogenase (dihydrolipoamide S-succinyltransferase), EC 2.3.1.61
   CoA + S Succinyldihydrolipoamide ⇌ Succinyl-CoA + Dihydrolipoamide  (cytosol)
   Genes: VBICanLib130745_1001

9. Pyruvate dehydrogenase (dihydrolipoamide dehydrogenase) reversible, EC 1.8.1, 1.8.1.4
   NAD+ + Dihydrolipoamide ⇌ H+ + NADH + Lipoamide  (cytosol)
   Genes: (VBICanLib130745_0569) or (VBICanLib130745_1002) or ((VBICanLib130745_1004) or (VBICanLib130745_0569)) or (VBICanLib130745_1002) or (VBICanLib130745_1004)

10. Succinyl-CoA synthetase (ADP-forming), EC 6.2.1.5
   ATP + CoA + Succinate ⇌ ADP + Succinyl-CoA + Phosphate  (cytosol)
   Genes: (VBICanLib130745_0998) and (VBICanLib130745_0999)

11. Isocitrate lyase, EC 4.1.3.1
   Isocitrate → Succinate + Glyoxylate  (cytosol)
   Genes: VBICanLib130745_0396

12. Aconitase (half-reaction A, Citrate hydro-lyase), EC 4.2.1.3
   Citrate ⇌ H2O + Cis-Aconitate  (cytosol)
   Genes: VBICanLib130745_0366

13. Pyruvate carboxylase, EC 6.4.1.1
   ATP + Bicarbonate + Pyruvate → H+ + ADP + Phosphate + Oxaloacetate  (cytosol)
   Genes: VBICanLib130745_0161